One subsystem of GCA_000010425.1 (dienerlab/2026_strain_course), a genome-scale metabolic model of an organism or community that the file does not name: 7 reactions and 3 genes.

- ATP + L-Glutamate + Dihydropteroate => Phosphate + H+ + ADP + Dihydrofolate in the cytosol. 7,8-dihydropteroate:L-glutamate ligase (ADP-forming) (EC 6.3.2.12), encoded by AP009256_1_1130. MetaNetX MNXR97403.
- ATP + L-Glutamate + Tetrahydrofolate => Phosphate + H+ + ADP + THF-L-glutamate in the cytosol. Tetrahydrofolate:L-glutamate gamma-ligase (ADP-forming) (EC 6.3.2.17), encoded by AP009256_1_1130.
- ATP + Formate + Tetrahydrofolate => Phosphate + ADP + 10-Formyltetrahydrofolate in the cytosol. Formate:tetrahydrofolate ligase (ADP-forming) (EC 6.3.4.3), encoded by AP009256_1_178. KEGG R00943; MetaNetX MNXR99672.
- ATP + L-Glutamate + 10-Formyltetrahydrofolate => Phosphate + H+ + ADP + 10-Formyl-THF-L-glutamate in the cytosol. 10-Formyltetrahydrofolate:L-glutamate ligase (ADP-forming) (EC 6.3.2.12), encoded by AP009256_1_1130. MetaNetX MNXR107108.
- ATP + L-Glutamate + 10-Formyl-THF-L-glutamate => Phosphate + H+ + ADP + 10-Formyl-THF-polyglutamate in the cytosol. 10-Formyltetrahydrofolyl L-glutamate:L-glutamate gamma-ligase (ADP-forming) (EC 6.3.2.17), encoded by AP009256_1_1130.
- H2O + Glycine + 5-10-Methylenetetrahydrofolate <=> L-Serine + Tetrahydrofolate in the cytosol. 5,10-Methylenetetrahydrofolate:glycine hydroxymethyltransferase (EC 2.1.2.1), encoded by AP009256_1_939. KEGG R00945; MetaNetX MNXR100142.
- L-Serine + H4MPT => H2O + Glycine + 5,10-Methylenetetrahydromethanopterin in the cytosol. 5,10-methylenetetrahydromethanopterin:glycine hydroxymethyltransferase (EC 2.1.2.1), encoded by AP009256_1_939. Closed in the default model.

Subsystem: folate polyglutamylation